blankName (saracardoso/Metabolic_Models): Nucleotide metabolism
Organism: Homo sapiens
118 reactions and 159 genes.

- dUDP + H2O -> dUMP + H+ + Pi in the cytosol. MAR03965 (EC 3.6.1.23), encoded by DUT.
- ADP + dUDP <-> ATP + dUMP in the cytosol. MAR03968 (EC 2.7.4.9), encoded by DTYMK.
- ATP + H2O -> AMP + H+ + PPi in the mitochondria. MAR03966 (EC 3.6.1.19), encoded by ITPA.
- CDP + GDP <-> CMP + GTP in the cytosol. MAR03967 (EC 2.7.4.14), encoded by CMPK1.
- ADP + H2O -> AMP + H+ + Pi in the extracellular. MAR03999 (EC 3.6.1.5), encoded by ENTPD1 or ENTPD3 or ENTPD8. PMID 11278936. Closed in the default model.
- ADP + CDP <-> ATP + CMP in the cytosol. MAR04024 (EC 2.7.4.14, 2.7.4.25), encoded by CMPK1. PMID 10462544, 11912132, 132087, 7581800, 8867780.
- ADP + CDP <-> ATP + CMP in the mitochondria. MAR04026 (EC 2.7.4.14), encoded by CMPK2. PMID 10462544, 11912132, 132087, 7581800, 8867780.
- ATP + thymidine -> ADP + dTMP + H+ in the cytosol. MAR04054 (EC 2.7.1.21), encoded by TK1. PMID 1063125, 14519855, 3457791. Closed in the default model.
- H2O + UTP -> H+ + Pi + UDP in the extracellular. MAR04061 (EC 3.6.1.39, 3.6.1.5), encoded by ENTPD1 or ENTPD3 or ENTPD8. PMID 15652174, 16752921, 17095758.
- adenosine + ATP -> ADP + AMP + H+ in the mitochondria. MAR04083, encoded by ADK or DCK.
- GTP + H2O -> GDP + H+ + Pi in the extracellular. MAR04136 (EC 3.6.5.1, 3.6.5.2, 3.6.5.3, 3.6.5.4, 3.6.5.5, 3.6.5.6), encoded by ENTPD2 or DNM2 or DNM1L or EEF1A2 or DNM1 or ENTPD1 or EFL1 or EEF1A1 or GFM2 or EEF2 or ENTPD3 or GFM1 or CANT1 or TUFM or ENTPD5 or ENTPD8 or ENTPD4 or ENTPD6 or DNM3. PMID 15652174, 16752921, 17095758.
- ATP + cytidine -> ADP + CMP + H+ in the cytosol. MAR04180 (EC 2.7.1.48), encoded by UCK1 or UCK2 or UCKL1. PMID 132087, 64250.
- ATP + H+ + sulfate -> adenylyl sulfate + PPi in the cytosol. MAR04185 (EC 2.7.7.4), encoded by PAPSS1 or PAPSS2. PMID 10679223. Closed in the default model.
- adenylyl sulfate + ATP -> ADP + H+ + PAPS in the cytosol. MAR04186 (EC 2.7.1.25), encoded by PAPSS1 or PAPSS2. PMID 10679223, 11931637.
- H2O + IDP -> H+ + IMP + Pi in the extracellular. MAR04342 (EC 3.6.1.5, 3.6.1.6), encoded by ENTPD2 or ENTPD1 or ENTPD3 or CANT1 or ENTPD5 or ENTPD8 or ENTPD4 or ENTPD6. PMID 15652174, 16752921, 17095758. Closed in the default model.
- 5,6-Dihydrouracil + NAD+ <-> H+ + NADH + uracil in the cytosol. MAR04344 (EC 1.3.1.1), no gene assigned. PMID 1260500.
- 2-deoxy-D-ribose-1-phosphate + uracil <-> deoxyuridine + Pi in the cytosol. MAR04680 (EC 2.4.2.3), encoded by UPP2 or UPP1. PMID 14038100, 14156740, 6198074, 7838140.
- ATP + deoxyuridine -> ADP + dUMP + H+ in the cytosol. MAR04641 (EC 2.7.1.21), encoded by TK1. PMID 1063125, 16630572, 3457791. Closed in the default model.
- ATP + thymidine -> ADP + dTMP + H+ in the mitochondria. MAR04483 (EC 2.7.1.21), encoded by TK2. PMID 1063125, 14519855, 3457791.
- dCDP + H2O -> dCMP + H+ + Pi in the cytosol. MAR04516 (EC 3.6.1.12), encoded by DCTPP1. PMID 6121703.
- dCMP + H2O -> dUMP + NH3 in the cytosol. MAR04507 (EC 3.5.4.12), encoded by DCTD. PMID 8448179.
- dCDP + dGDP <-> dCMP + dGTP in the cytosol. MAR08450 (EC 2.7.4.14), encoded by CMPK1.
- 2 dCDP <-> dCMP + dCTP in the cytosol. MAR08452 (EC 2.7.4.14), encoded by CMPK1.
- dADP + dCDP <-> dATP + dCMP in the cytosol. MAR08454 (EC 2.7.4.14), encoded by CMPK1.
- 0.3 dATP + 0.2 dCTP + 0.2 dGTP + 0.3 dTTP -> DNA + PPi in the cytosol. MAR07160 (EC 2.7.7.7), encoded by (POLE4 and POLE3) or (POLD1 and POLD3 and POLD2 and POLD4) or (POLA2 and POLA1) or (POLA2 and POLD1 and POLD3 and POLE2 and POLA1 and POLD2 and POLE4 and POLE3 and POLD4 and POLE) or REV3L or POLQ or POLB or POLI or RFC5 or TENT4A or POLK or POLM or POLN or MYBBP1A or POLG or POLL or POLH or POLG2.
- DNA + H2O -> 0.3 dAMP + 0.2 dCMP + 0.2 dGMP + 0.3 dTMP + H+ in the cytosol. MAR07163 (EC 3.1.11.2), encoded by (RAD1 and RAD9A) or ATRIP or TREX2 or TREX1.
- 2 dADP <-> dAMP + dATP in the cytosol. MAR07802 (EC 2.7.4.3), encoded by AK5.
- dADP + UDP <-> dATP + UMP in the cytosol. MAR07869 (EC 2.7.4.14), encoded by CMPK1.
- CDP + dADP <-> CMP + dATP in the cytosol. MAR08469 (EC 2.7.4.14), encoded by CMPK1.
- CDP + UDP <-> CTP + UMP in the cytosol. MAR07863 (EC 2.7.4.14), encoded by CMPK1.
- 0.18 ATP + 0.3 CTP + 0.34 GTP + 0.18 UTP -> PPi + RNA in the cytosol. MAR07161 (EC 2.7.7.6, 2.7.7.19, 2.7.7.52), encoded by (POLR3G or POLR3GL) and (PAPOLA or PAPOLG or TENT2 or PAPOLB) and (TUT7 or TUT4 or TUT1) and POLR2J and POLR3B and POLR2B and POLR3E and POLR1H and POLR1A and POLR2E and POLRMT and POLR2F and POLR3H and POLR2C and POLR2I and MTPAP and POLR1B and POLR3F and POLR1E and POLR2D and POLR2K and POLR3A and POLR3K and POLR2H and POLR2G and POLR3D and POLR1C and POLR2L and POLR2A and POLR3C and POLR1D. Closed in the default model.
- H2O + RNA -> 0.18 AMP + 0.3 CMP + 0.34 GMP + H+ + 0.18 UMP in the cytosol. MAR07164 (EC 3.1.11.2), encoded by (RAD1 and RAD9A) or ATRIP or TREX2 or TREX1.
- 2 UDP <-> UMP + UTP in the cytosol. MAR07865 (EC 2.7.4.14), encoded by CMPK1.
- GDP + UDP <-> GTP + UMP in the cytosol. MAR07867 (EC 2.7.4.14), encoded by CMPK1.
- dCDP + UDP <-> dCTP + UMP in the cytosol. MAR07871 (EC 2.7.4.14), encoded by CMPK1.
- CDP + dCDP <-> CMP + dCTP in the cytosol. MAR08471 (EC 2.7.4.14), encoded by CMPK1.
- dGDP + UDP <-> dGTP + UMP in the cytosol. MAR07873 (EC 2.7.4.14), encoded by CMPK1.
- CDP + dGDP <-> CMP + dGTP in the cytosol. MAR08448 (EC 2.7.4.14), encoded by CMPK1.
- dCDP + UDP <-> dCMP + UTP in the cytosol. MAR08456 (EC 2.7.4.14), encoded by CMPK1.
- CDP + dCDP <-> CTP + dCMP in the cytosol. MAR08463 (EC 2.7.4.14), encoded by CMPK1.
- 2 CDP <-> CMP + CTP in the cytosol. MAR08465 (EC 2.7.4.14), encoded by CMPK1.
- CDP + UDP <-> CMP + UTP in the cytosol. MAR08467 (EC 2.7.4.14), encoded by CMPK1.
- ATP + deoxyguanosine -> ADP + dGMP + H+ in the mitochondria. MAR04601 (EC 2.7.1.113), encoded by DGUOK. PMID 15748706.
- ATP + deoxyadenosine -> ADP + dAMP + H+ in the cytosol. MAR04633 (EC 2.7.1.76), encoded by ADA. PMID 11812127, 202960.
- 10-formyl-THF + GAR -> H+ + N-formyl-GAR + THF in the cytosol. MAR04806 (EC 2.1.2.2), encoded by GART. PMID 11381136, 4084560, 9265631.
- guanosine + H2O -> NH3 + xanthosine in the cytosol. MAR05394 (EC 3.5.4.15), no gene assigned. PMID 10348987, 14725335. Closed in the default model.
- 0.18 ADP + 0.3 CDP + 0.34 GDP + 0.18 UDP -> Pi + RNA in the cytosol. MAR07162 (EC 2.7.7.8), encoded by (POLR3G or POLR3GL) and (PAPOLA or PAPOLG or TENT2 or PAPOLB) and (TUT7 or TUT4 or TUT1) and POLR2J and POLR3B and POLR2B and POLR3E and POLR1H and POLR1A and POLR2E and POLRMT and POLR2F and POLR3H and POLR2C and POLR2I and MTPAP and POLR1B and POLR3F and POLR1E and POLR2D and POLR2K and POLR3A and POLR3K and POLR2H and POLR2G and POLR3D and POLR1C and POLR2L and POLR2A and POLR3C and POLR1D.
- AMP + H2O -> adenosine + Pi in the lysosome. MAR07713 (EC 3.1.3.5), encoded by NT5C2 or NT5C1A or NT5C3A or NT5C or NT5E or NT5C3B or NT5C1B or NT5M or NT5C1B-RDH14. Closed in the default model.
- H2O + UMP -> Pi + uridine in the lysosome. MAR07716 (EC 3.1.3.5), encoded by NT5C2 or NT5C1A or NT5C3A or NT5C or NT5E or NT5C3B or NT5C1B or NT5M or NT5C1B-RDH14. Closed in the default model.
- CMP + H2O -> cytidine + Pi in the lysosome. MAR07721 (EC 3.1.3.5), encoded by NT5C2 or NT5C1A or NT5C3A or NT5C or NT5E or NT5C3B or NT5C1B or NT5M or NT5C1B-RDH14. Closed in the default model.
- dTMP + H2O -> Pi + thymidine in the lysosome. MAR07725 (EC 3.1.3.-), encoded by NT5C2 or NT5C1A or NT5C3A or NT5C or NT5E or NT5C3B or NT5C1B or NT5M or NT5C1B-RDH14. Closed in the default model.
- GMP + H2O -> guanosine + Pi in the lysosome. MAR07728 (EC 3.1.3.5), encoded by NT5C2 or NT5C1A or NT5C3A or NT5C or NT5E or NT5C3B or NT5C1B or NT5M or NT5C1B-RDH14. Closed in the default model.
- ADP + GDP -> AMP + GTP in the cytosol. MAR07800 (EC 2.7.4.3), encoded by AK5. Closed in the default model.
- ADP + GDP <-> AMP + GTP in the mitochondria. MAR07801 (EC 2.7.4.10), encoded by AK3.
- 2 UDP <-> UMP + UTP in the nucleus. MAR07866 (EC 2.7.4.14), encoded by CMPK1.
- CDP + UDP <-> CTP + UMP in the nucleus. MAR07864 (EC 2.7.4.14), encoded by CMPK1.
- ADP + CTP -> ATP + CDP in the nucleus. MAR07885 (EC 2.7.4.6), encoded by NME1-NME2 or NME1 or NME2. Closed in the default model.
- CDP + dGDP <-> CMP + dGTP in the nucleus. MAR08449 (EC 2.7.4.14), encoded by CMPK1.
- dGDP + UDP <-> dGTP + UMP in the nucleus. MAR07874 (EC 2.7.4.14), encoded by CMPK1.
- ADP + dGTP -> ATP + dGDP in the nucleus. MAR07888 (EC 2.7.4.6), encoded by NME1-NME2 or NME1 or NME2. Closed in the default model.
- dCDP + dGDP <-> dCMP + dGTP in the nucleus. MAR08451 (EC 2.7.4.14), encoded by CMPK1.
- 2 dCDP <-> dCMP + dCTP in the nucleus. MAR08453 (EC 2.7.4.14), encoded by CMPK1.
- dADP + dCDP <-> dATP + dCMP in the nucleus. MAR08455 (EC 2.7.4.14), encoded by CMPK1.
- dADP + UDP <-> dATP + UMP in the nucleus. MAR07870 (EC 2.7.4.14), encoded by CMPK1.
- ADP + dATP -> ATP + dADP in the nucleus. MAR07892 (EC 2.7.4.6), encoded by NME1-NME2 or NME1 or NME2. Closed in the default model.
- CDP + dADP <-> CMP + dATP in the nucleus. MAR08470 (EC 2.7.4.14), encoded by CMPK1.
- GDP + UDP <-> GTP + UMP in the nucleus. MAR07868 (EC 2.7.4.14), encoded by CMPK1.
- dCDP + UDP <-> dCTP + UMP in the nucleus. MAR07872 (EC 2.7.4.14), encoded by CMPK1.
- ADP + dCTP -> ATP + dCDP in the nucleus. MAR07891 (EC 2.7.4.6), encoded by NME1-NME2 or NME1 or NME2. Closed in the default model.
- dCDP + UDP <-> dCMP + UTP in the nucleus. MAR08457 (EC 2.7.4.14), encoded by CMPK1.
- ADP + dCDP <-> ATP + dCMP in the nucleus. MAR08459 (EC 2.7.4.14), encoded by CMPK1.
- CDP + dCDP <-> CTP + dCMP in the nucleus. MAR08460 (EC 2.7.4.14), encoded by CMPK1.
- 2 CDP <-> CMP + CTP in the nucleus. MAR08466 (EC 2.7.4.14), encoded by CMPK1.
- dCDP + GDP <-> dCMP + GTP in the nucleus. MAR08462 (EC 2.7.4.14), encoded by CMPK1.
- ADP + dCMP + H+ <-> ATP + deoxycytidine in the nucleus. MAR08478 (EC 2.7.1.74), encoded by DCK.
- dCMP + H+ + UDP <-> deoxycytidine + UTP in the nucleus. MAR08479 (EC 2.7.1.74), encoded by DCK.
- deoxycytidine + H2O -> deoxyuridine + NH3 in the nucleus. MAR08480 (EC 3.5.4.5), encoded by AICDA. Closed in the default model.
- ADP + UTP -> ATP + UDP in the nucleus. MAR07884 (EC 2.7.4.6), encoded by NME1-NME2 or NME1 or NME2. Closed in the default model.
- CDP + UDP <-> CMP + UTP in the nucleus. MAR08468 (EC 2.7.4.14), encoded by CMPK1.
- CDP + dCDP <-> CMP + dCTP in the nucleus. MAR08472 (EC 2.7.4.14), encoded by CMPK1.
- ADP + UDP <-> ATP + UMP in the nucleus. MAR07876 (EC 2.7.4.14), encoded by CMPK1.
- ADP + CDP <-> ATP + CMP in the nucleus. MAR08458 (EC 2.7.4.14), encoded by CMPK1.
- CDP + GDP <-> CMP + GTP in the nucleus. MAR08464 (EC 2.7.4.14), encoded by CMPK1.
- ADP + UDP <-> ATP + UMP in the mitochondria. MAR07875 (EC 2.7.4.14), encoded by CMPK2.
- H2O + UMP -> Pi + uridine in the mitochondria. MAR07717, encoded by NT5C2 or NT5C1A or NT5C3A or NT5C or NT5E or NT5C3B or NT5C1B or NT5M or NT5C1B-RDH14.
- ADP + dITP -> ATP + dIDP in the cytosol. MAR07878 (EC 2.7.4.6), encoded by NME1-NME2 or NME3 or NME4 or NME5 or NME7 or NME6 or NME1 or NME2. Closed in the default model.
- dITP + H2O -> dIMP + H+ + PPi in the cytosol. MAR07879 (EC 3.6.1.19), encoded by ITPA.
- dIMP + H2O -> deoxyinosine + Pi in the cytosol. MAR07880 (EC 3.1.3.-), encoded by NT5C.
- ADP + dITP -> ATP + dIDP in the nucleus. MAR07881 (EC 2.7.4.6), encoded by NME1-NME2 or NME1 or NME2. Closed in the default model.
- ADP + GTP -> ATP + GDP in the nucleus. MAR07882 (EC 2.7.4.6), encoded by NME1-NME2 or NME1 or NME2. Closed in the default model.
- ADP + UTP <-> ATP + UDP in the mitochondria. MAR07883 (EC 2.7.4.6), encoded by NME1-NME2 or NME3 or NME4 or NME5 or NME7 or AK9 or NME6 or NME1 or NME2.
- ADP + dTTP <-> ATP + dTDP in the mitochondria. MAR07886 (EC 2.7.4.6), encoded by NME1-NME2 or NME3 or NME4 or NME5 or NME7 or AK9 or NME6 or NME1 or NME2.
- ADP + dTTP -> ATP + dTDP in the nucleus. MAR07887 (EC 2.7.4.6), encoded by NME1-NME2 or NME1 or NME2. Closed in the default model.
- ADP + dUTP <-> ATP + dUDP in the nucleus. MAR07889 (EC 2.7.4.6), encoded by NME1-NME2 or NME1 or NME2.
- ADP + dCTP <-> ATP + dCDP in the mitochondria. MAR07890 (EC 2.7.4.6), encoded by NME1-NME2 or NME3 or NME4 or NME5 or NME7 or AK9 or NME6 or NME1 or NME2.
- ADP + ITP -> ATP + IDP in the nucleus. MAR07893 (EC 2.7.4.6), encoded by NME1-NME2 or NME1 or NME2. Closed in the default model.
- cGMP + H2O -> GMP + H+ in the nucleus. MAR08083 (EC 3.1.4.35), encoded by PDE4A or PDE8A or PDE6C or PDE4C or PDE10A or PDE8B or PDE4D or PDE1A or PDE1B or PDE11A or PDE6A or PDE6B or IL18BP or PDE5A or PDE6H or PDE3B or PDE1C or PDE6D or PDE9A or PDE7B or PDE3A or PDE4B or PDE6G or PDE2A or PDE7A. Closed in the default model.
- cGMP + H2O -> GMP + H+ in the Golgi apparatus. MAR08085 (EC 3.1.4.17), encoded by PDE4A or PDE8A or PDE6C or PDE4C or PDE10A or PDE8B or PDE4D or PDE1A or PDE1B or PDE11A or PDE6A or PDE6B or IL18BP or PDE5A or PDE6H or PDE3B or PDE1C or PDE6D or PDE9A or PDE7B or PDE3A or PDE4B or PDE6G or PDE2A or PDE7A. Closed in the default model.
- cAMP + H2O -> AMP + H+ in the Golgi apparatus. MAR08087 (EC 3.1.4.17), encoded by PDE4A or PDE8A or PDE6C or PDE4C or PDE10A or PDE8B or PDE4D or PDE1A or PDE1B or PDE11A or PDE6A or PDE6B or IL18BP or PDE5A or PDE6H or PDE3B or PDE1C or PDE6D or PDE9A or PDE7B or PDE3A or PDE4B or PDE6G or PDE2A or PDE7A. Closed in the default model.
- ADP-glucose + H2O -> AMP + glucose-1-phosphate + 2 H+ in the cytosol. MAR08443 (EC 3.6.1.13), encoded by NUDT5 or ADPRM or NUDT9.
- ADP-mannose + H2O -> AMP + 2 H+ + mannose-1-phosphate in the cytosol. MAR08444 (EC 3.6.1.13), encoded by NUDT5 or ADPRM or NUDT9.
- ATP + cytidine -> ADP + CMP + H+ in the mitochondria. MAR08445, encoded by UCK1 or UCK2 or UCKL1.
- cytidine + H2O -> NH3 + uridine in the nucleus. MAR08446 (EC 3.5.4.5), encoded by AICDA. Closed in the default model.
- dCDP + GDP -> dCMP + GTP in the cytosol. MAR08461 (EC 2.7.4.3), encoded by AK5. Closed in the default model.
- deoxyadenosine + H2O -> deoxyinosine + NH3 in the extracellular. MAR08473 (EC 3.5.4.4), encoded by ADA.
- ATP + 2 H2O -> AMP + 2 H+ + 2 Pi in the extracellular. MAR08474 (EC 3.6.1.5, 3.6.1.6, 3.6.1.42), encoded by ENTPD2 or ENTPD1 or ENTPD3 or CANT1 or ENTPD5 or ENTPD8 or ENTPD4 or ENTPD6. Closed in the default model.
- ADP + dCMP + H+ <-> ATP + deoxycytidine in the mitochondria. MAR08477, encoded by DCK.
- dADP + dGDP -> dATP + dGMP in the mitochondria. MAR08481, no gene assigned. Closed in the default model.
- H+ + NADPH + oxidized thioredoxin -> NADP+ + thioredoxin in the mitochondria. MAR08482 (EC 1.8.1.9), encoded by TXNRD2 or TXNRD3 or TXNRD1. Closed in the default model.
- dUTP + H2O -> dUMP + H+ + PPi in the nucleus. MAR08483 (EC 3.6.1.23), encoded by DUT.
- H2O + UDP -> H+ + Pi + UMP in the Golgi apparatus. MAR08485 (EC 3.6.1.6), encoded by CANT1 or ENTPD4 or ENTPD6.
- adenosine + Pi <-> adenine + ribose-1-phosphate in the cytosol. MAR08486 (EC 2.4.2.1), encoded by PNP.
- H2O + UMP -> Pi + uridine in the extracellular. MAR08487 (EC 3.1.3.5), encoded by NT5C3A or NT5E.
- H2O + XTP -> H+ + PPi + xanthosine-5-phosphate in the cytosol. MAR08488 (EC 3.6.1.19), encoded by ITPA.
- H2O + ITP -> H+ + IMP + PPi in the cytosol. MAR08489 (EC 3.6.1.19), encoded by ITPA.
- ATP + dUMP -> ADP + dUDP in the mitochondria. MAR04640 (EC 2.7.4.4, 2.7.4.9), encoded by DTYMK. PMID 13363863, 13363863.
- ATP + deoxyuridine -> ADP + dUMP + H+ in the mitochondria. MAR06625 (EC 2.7.1.21), encoded by TK2.
- dUMP + H2O -> deoxyuridine + Pi in the mitochondria. MAR06626 (EC 3.1.3.-), encoded by NT5C or NT5M.

Genes: DUT, ITPA, CMPK1, DTYMK, ENTPD1, ENTPD3, ENTPD8, CMPK2, TK1, ADK, DCK, ENTPD2, DNM2, DNM1L, EEF1A2, DNM1, EFL1, EEF1A1, GFM2, EEF2, GFM1, CANT1, TUFM, ENTPD5, ENTPD4, ENTPD6, DNM3, UCK1, UCK2, UCKL1, PAPSS1, PAPSS2, TK2, DCTD, DCTPP1, DGUOK, ADA, UPP2, UPP1, GART, NT5C, NT5M, POLE4, POLE3, POLD1, POLD3, POLD2, POLD4, POLA2, POLA1, POLE2, POLE, REV3L, POLQ, POLB, POLI, RFC5, TENT4A, POLK, POLM, POLN, MYBBP1A, POLG, POLL, POLH, POLG2, POLR3G, POLR3GL, PAPOLA, PAPOLG, TENT2, PAPOLB, TUT7, TUT4, TUT1, POLR2J, POLR3B, POLR2B, POLR3E, POLR1H, POLR1A, POLR2E, POLRMT, POLR2F, POLR3H, POLR2C, POLR2I, MTPAP, POLR1B, POLR3F, POLR1E, POLR2D, POLR2K, POLR3A, POLR3K, POLR2H, POLR2G, POLR3D, POLR1C, POLR2L, POLR2A, POLR3C, POLR1D, RAD1, RAD9A, ATRIP, TREX2, TREX1, NT5C2, NT5C1A, NT5C3A, NT5E, NT5C3B, NT5C1B, NT5C1B-RDH14, AK5, AK3, NME1-NME2, NME3, NME4, NME5, NME7, NME6, NME1, NME2, AK9, PDE4A, PDE8A, PDE6C, PDE4C, PDE10A, PDE8B, PDE4D, PDE1A, PDE1B, PDE11A, PDE6A, PDE6B, IL18BP, PDE5A, PDE6H, PDE3B, PDE1C, PDE6D, PDE9A, PDE7B, PDE3A, PDE4B, PDE6G, PDE2A, PDE7A, NUDT5, ADPRM, NUDT9, AICDA, TXNRD2, TXNRD3, TXNRD1, PNP